Fructose and mannose metabolism in Rhodospirillum photometricum DSM 122
Subsystem of Path2Models BMID000000140490, a genome-scale metabolic model of Rhodospirillum photometricum DSM 122. It holds 12 reactions and 11 genes.
The model assigns no subsystems; reactions are grouped by the KEGG pathway of their KEGG reaction, so a group may be only a fragment of its pathway. Arrows are two-way because the pipeline did not curate directions.

1. D-fructose-1,6-bisphosphate D-glyceraldehyde-3-phosphate-lyase (glycerone-phosphate-forming), EC 4.1.2.13
   D-fructofuranose 1,6-bisphosphate(4-) <=> D-glyceraldehyde 3-phosphate + glycerone phosphate  (intracellular)
   Genes: RSPPHO_01454 or RSPPHO_03126

2. D-glyceraldehyde-3-phosphate aldose-ketose-isomerase, EC 5.3.1.1
   glycerone phosphate <=> D-glyceraldehyde 3-phosphate  (intracellular)
   Genes: RSPPHO_00622

3. D-Fructose 1-phosphate D-glyceraldehyde-3-phosphate-lyase, EC 4.1.2.13
   D-glyceraldehyde + glycerone phosphate <=> D-fructofuranose 1-phosphate(2-)  (intracellular)
   Genes: RSPPHO_01454 or RSPPHO_03126

4. Protein-N(pai)-phosphohistidine:sugar N(pai)-phosphotransferase, EC 2.7.1.69
   2 H(+) + Protein histidine + D-fructofuranose 1-phosphate(2-) <=> beta-D-fructofuranose + Protein N(pi)-phospho-L-histidine  (intracellular)
   Genes: RSPPHO_01704

5. Protein-N(pai)-phosphohistidine:sugar N(pai)-phosphotransferase, EC 2.7.1.69
   2 H(+) + D-mannopyranose 6-phosphate(2-) + Protein histidine <=> D-mannopyranose + Protein N(pi)-phospho-L-histidine  (intracellular)
   Genes: RSPPHO_02742

6. ATP:D-mannose 6-phosphotransferase, EC 2.7.1.1, 2.7.1.7
   H(+) + D-mannopyranose 6-phosphate(2-) + ADP <=> D-mannopyranose + ATP  (intracellular)
   Genes: RSPPHO_02742

7. ATP:D-fructose 6-phosphotransferase, EC 2.7.1.1, 2.7.1.4
   H(+) + ADP + beta-D-fructofuranose 6-phosphate(2-) <=> beta-D-fructofuranose + ATP  (intracellular)
   Genes: RSPPHO_00683

8. ATP:D-fructose 1-phosphotransferase, EC 2.7.1.3
   H(+) + ADP + D-fructofuranose 1-phosphate(2-) <=> beta-D-fructofuranose + ATP  (intracellular)
   Genes: RSPPHO_01704

9. ATP:D-fructose-1-phosphate 6-phosphotransferase, EC 2.7.1.56
   H(+) + D-fructofuranose 1,6-bisphosphate(4-) + ADP <=> ATP + D-fructofuranose 1-phosphate(2-)  (intracellular)
   Genes: RSPPHO_01703

10. ATP:D-fructose-6-phosphate 1-phosphotransferase, EC 2.7.1.11
   H(+) + D-fructofuranose 1,6-bisphosphate(4-) + ADP <=> ATP + beta-D-fructofuranose 6-phosphate(2-)  (intracellular)
   Genes: RSPPHO_01001 or RSPPHO_02411 or RSPPHO_00248 or RSPPHO_01287

11. D-Fructose-1,6-bisphosphate 1-phosphohydrolase, EC 3.1.3.11
   H2O + D-fructofuranose 1,6-bisphosphate(4-) <=> beta-D-fructofuranose 6-phosphate(2-) + phosphate  (intracellular)
   Genes: RSPPHO_00248 or RSPPHO_01287 or RSPPHO_01001 or RSPPHO_02411

12. diphosphate:D-fructose-6-phosphate 1-phosphotransferase, EC 2.7.1.90
   H(+) + D-fructofuranose 1,6-bisphosphate(4-) + phosphate <=> diphosphate(3-) + beta-D-fructofuranose 6-phosphate(2-)  (intracellular)
   Genes: RSPPHO_00248 or RSPPHO_01001 or RSPPHO_01287 or RSPPHO_02411

Genes: RSPPHO_01454, RSPPHO_03126, RSPPHO_00622, RSPPHO_01001, RSPPHO_02411, RSPPHO_00248, RSPPHO_01287, RSPPHO_01704, RSPPHO_02742, RSPPHO_00683, RSPPHO_01703